Phosphonate and phosphate metabolism in an organism or community that the file does not name
Subsystem of GCF_051065075.1 (pascalaldo/bigg_models_data), a genome-scale metabolic model of an organism or community that the file does not name. It holds 3 reactions and 4 genes.
The model file names no subsystems; reactions are grouped by the subsystem or pathway that their identifiers have in BiGG, VMH, KEGG or MetaCyc, so a group may be only a fragment of its pathway.

1. PHHL2
   Phosphonoacetaldehyde + H2O + H+ + NAD+ → NADH + Phosphonoacetate  (cytosol)
   Genes: CLOINNGCF_051065075_02240

2. PHHL
   H2O + Phosphonoacetate ⇌ Acetate + 3 H+ + Phosphate  (cytosol)

3. PHNO
   H2O + NAD+ + Phosphonate ⇌ 3 H+ + NADH + Phosphate  (cytosol)
   Genes: CLOINNGCF_051065075_13970 or CLOINNGCF_051065075_13980 or CLOINNGCF_051065075_13985

Genes: CLOINNGCF_051065075_02240, CLOINNGCF_051065075_13970, CLOINNGCF_051065075_13980, CLOINNGCF_051065075_13985